Anaplerotic Reactions in an organism or community that the file does not name
Subsystem of lane122s000601_bin.10.s (franciscozorrilla/soil_auxo), a genome-scale metabolic model of an organism or community that the file does not name. It holds 5 reactions and 6 genes.
The model file names no subsystems; reactions are grouped by the subsystem or pathway that their identifiers have in BiGG, VMH, KEGG or MetaCyc, so a group may be only a fragment of its pathway.

- L-Malate + Nicotinamide adenine dinucleotide phosphate -> CO2 + Nicotinamide adenine dinucleotide phosphate - reduced + Pyruvate in the cytosol. Malic enzyme (NADP) (EC 1.1.1.40), encoded by NODE_25_length_29573_cov_2_682160_19.
- H2O + Diphosphate -> H+ + 2 Phosphate in the cytosol. Inorganic diphosphatase (EC 3.6.1.1), encoded by NODE_142_length_10460_cov_2_699316_8 or NODE_35_length_24280_cov_2_333595_12 or NODE_47_length_22445_cov_2_383673_8.
- H2O + Inorganic triphosphate -> H+ + Phosphate + Diphosphate in the cytosol. Inorganic triphosphatase (EC 3.6.1.25), encoded by NODE_142_length_10460_cov_2_699316_8 or NODE_47_length_22445_cov_2_383673_8.
- CO2 + H2O + Phosphoenolpyruvate -> H+ + Oxaloacetate + Phosphate in the cytosol. Phosphoenolpyruvate carboxylase (EC 4.1.1.31), encoded by NODE_3_length_58399_cov_2_260005_29.
- ATP + Oxaloacetate -> ADP + CO2 + Phosphoenolpyruvate in the cytosol. Phosphoenolpyruvate carboxykinase (EC 4.1.1.49), encoded by NODE_29_length_27593_cov_2_296809_27.

Genes: NODE_25_length_29573_cov_2_682160_19, NODE_142_length_10460_cov_2_699316_8, NODE_35_length_24280_cov_2_333595_12, NODE_47_length_22445_cov_2_383673_8, NODE_3_length_58399_cov_2_260005_29, NODE_29_length_27593_cov_2_296809_27